One subsystem of Path2Models BMID000000141458, a genome-scale metabolic model of Campylobacter jejuni subsp. doylei (strain ATCC BAA-1458 / RM4099 / 269.97): 1 reaction and 4 genes.
The model assigns no subsystems; reactions are grouped by the KEGG pathway of their KEGG reaction, so a group may be only a fragment of its pathway. Arrows are two-way because the pipeline did not curate directions.

1. Acetyl-CoA:carbon-dioxide ligase (ADP-forming), EC 6.4.1.2
   H(+) + malonyl-CoA(5-) + ADP + phosphate <=> acetyl-CoA(4-) + ATP + bicarbonate  (intracellular)
   Genes: JJD26997_0140 or JJD26997_0431 or JJD26997_0432 or JJD26997_1494

Genes: JJD26997_0140, JJD26997_0431, JJD26997_0432, JJD26997_1494

Subsystem: Aflatoxin biosynthesis